One subsystem of Leaf61 (apachecolab/GEM-Generation-Pipeline), a genome-scale metabolic model of an organism or community that the file does not name: 25 reactions and 30 genes.

1. Alcohol dehydrogenase (glycerol), EC 1.1.1.21, 1.1.1.72
   D-Glyceraldehyde + H+ + Nicotinamide adenine dinucleotide - reduced <-> Glycerol + Nicotinamide adenine dinucleotide  (cytosol)
   Genes: WP_056142197.1 or WP_156368750.1 or WP_229205028.1
   Rhea 30027, 30028; KEGG R01036; MetaNetX MNXR95709

2. Alcohol dehydrogenase (L-lactaldehyde), EC 1.1.1.21, 1.1.1.6, 1.1.1.78
   L-Lactaldehyde + Nicotinamide adenine dinucleotide <-> H+ + Methylglyoxal + Nicotinamide adenine dinucleotide - reduced  (cytosol)
   Genes: WP_056147285.1 or WP_156368750.1
   KEGG R10715; MetaNetX MNXR152943

3. Aldose reductase (methylglyoxal), EC 1.1.1.-
   H+ + Methylglyoxal + Nicotinamide adenine dinucleotide phosphate - reduced -> Acetol cytosol + Nicotinamide adenine dinucleotide phosphate  (cytosol)
   Genes: WP_056140071.1 or WP_056140864.1 or WP_056147285.1 or WP_056148251.1 or WP_156368516.1
   Rhea 27986, 27987; KEGG R02528; MetaNetX MNXR95788

4. Aldose reductase (acetol)
   Acetol cytosol + H+ + Nicotinamide adenine dinucleotide phosphate - reduced -> (S)-Propane-1,2-diol + Nicotinamide adenine dinucleotide phosphate  (cytosol)
   Genes: WP_056147285.1
   MetaNetX MNXR95789

5. Glyoxalase I; Ni-dependent, EC 4.4.1.5
   (R)-S-Lactoylglutathione <-> Reduced glutathione + Methylglyoxal  (cytosol)
   Genes: WP_026637618.1
   Rhea 19069, 19070; KEGG R02530; MetaNetX MNXR100355

6. D-Lactaldehyde NAD+ oxidoreductase (glutathione-formylating)
   Reduced glutathione + D-Lactaldehyde + Nicotinamide adenine dinucleotide <-> H+ + (R)-S-Lactoylglutathione + Nicotinamide adenine dinucleotide - reduced  (cytosol)
   Genes: WP_156368750.1
   KEGG R03082; MetaNetX MNXR101009

7. Hydroxyacylglutathione hydrolase, EC 3.1.2.6
   H_2O + (R)-S-Lactoylglutathione -> Reduced glutathione + H+ + D-Lactate  (cytosol)
   Genes: WP_056139606.1 or WP_056148123.1
   Rhea 25245, 25246; KEGG R01736; MetaNetX MNXR100353

8. Lactoylglutathione lyase, EC 4.4.1.5
   Reduced glutathione + Methylglyoxal -> (R)-S-Lactoylglutathione  (cytosol)
   Genes: WP_026637618.1
   Rhea 19069, 19070; KEGG R02530; MetaNetX MNXR100355

9. D-lactate dehydrogenase, EC 1.1.1.28
   D-Lactate + Nicotinamide adenine dinucleotide <-> H+ + Nicotinamide adenine dinucleotide - reduced + Pyruvate  (cytosol)
   Genes: WP_056138685.1
   Rhea 16369, 16370; KEGG R00704; MetaNetX MNXR101037

10. 2-aceto-2-hydroxybutanoate synthase, EC 2.2.1.6
   2-Oxobutanoate + H+ + Pyruvate -> (S)-2-Aceto-2-hydroxybutanoate + CO_2  (cytosol)
   Genes: WP_056143586.1 or WP_156368505.1 or (WP_026637011.1 and WP_056143586.1)
   Rhea 27654, 27655; KEGG R08648; MetaNetX MNXR151587

11. Phosphoenolpyruvate carboxylase, EC 4.1.1.31
   CO_2 + H_2O + Phosphoenolpyruvate -> H+ + Oxaloacetate + Phosphate  (cytosol)
   Genes: WP_056138748.1
   Rhea 23072, 23073; KEGG R00345; MetaNetX MNXR103096

12. Pyruvate oxidase
   H_2O + Pyruvate + Ubiquinone-8 -> Acetate + CO_2 + Ubiquinol-8  (cytosol)
   Genes: WP_056145705.1
   Rhea 29167, 29168; MetaNetX MNXR103067

13. Acetate kinase, EC 2.7.2.1, 2.7.2.15
   Acetate + ATP <-> Acetyl phosphate + ADP  (cytosol)
   Genes: WP_056145185.1 or WP_056145559.1
   Rhea 11352, 11353; KEGG R00315; MetaNetX MNXR95269

14. Phosphotransacetylase, EC 2.3.1.8
   Acetyl-CoA + Phosphate <-> Acetyl phosphate + Coenzyme A  (cytosol)
   Genes: WP_082488880.1 or WP_229204906.1
   Rhea 19521, 19522; KEGG R00230; MetaNetX MNXR188714

15. D-lactate dehydrogenase
   D-Lactate + Ubiquinone-8 -> Pyruvate + Ubiquinol-8  (cytosol)
   Genes: WP_056141582.1 and WP_056141584.1 and WP_056141586.1
   Rhea 29079, 29080; MetaNetX MNXR101039

16. D-Lactaldehyde:NAD+ 1-oxidoreductase, EC 1.1.1.78, 1.1.1.79
   H+ + Methylglyoxal + Nicotinamide adenine dinucleotide - reduced -> D-Lactaldehyde + Nicotinamide adenine dinucleotide  (cytosol)
   Genes: WP_056147285.1
   Rhea 24528, 24529; KEGG R02527; MetaNetX MNXR101008

17. Propane-1,2-diol:NADP+ 1-oxidoreductase, EC 1.1.1
   H+ + D-Lactaldehyde + Nicotinamide adenine dinucleotide phosphate - reduced -> (R)-Propane-1,2-diol + Nicotinamide adenine dinucleotide phosphate  (cytosol)
   Genes: WP_056147285.1
   MetaNetX MNXR103108

18. Aldehyde dehydrogenase  aminoacetaldehyde  NAD
   Aminoacetaldehyde C2H5NO + H_2O + Nicotinamide adenine dinucleotide -> Glycine + 2 H+ + Nicotinamide adenine dinucleotide - reduced  (cytosol)
   Genes: WP_056137571.1
   MetaNetX MNXR95752

19. Butanol synthase, EC 1.1.1.-
   Butanal + H+ + Nicotinamide adenine dinucleotide - reduced <-> 1-Butanol + Nicotinamide adenine dinucleotide  (cytosol)
   Genes: WP_056140864.1 or WP_156368516.1
   Rhea 33199, 33200; KEGG R03544; MetaNetX MNXR95728

20. Dihydroxyacetone phosphotransferase, EC 2.7.1.121
   Dihydroxyacetone + Phosphoenolpyruvate -> Dihydroxyacetone phosphate + Pyruvate  (cytosol)
   Genes: WP_019924464.1 or WP_056141847.1
   Rhea 18381, 18382; KEGG R01012; MetaNetX MNXR97364

21. Methylglyoxal synthase, EC 4.2.3.3
   Dihydroxyacetone phosphate -> Methylglyoxal + Phosphate  (cytosol)
   Genes: WP_056141240.1 or WP_056143727.1 (can also be spontaneous)
   Rhea 17937, 17938; KEGG R01016; MetaNetX MNXR101551

22. Lactaldehyde dehydrogenase, EC 1.2.1.22
   H_2O + L-Lactaldehyde + Nicotinamide adenine dinucleotide -> 2 H+ + L-Lactate + Nicotinamide adenine dinucleotide - reduced  (cytosol)
   Genes: WP_056137571.1 or WP_056142197.1
   Rhea 14277, 14278; KEGG R01446; MetaNetX MNXR101018

23. L-Lactate dehydrogenase (ubiquinone), EC 1.1.2.3
   L-Lactate + Ubiquinone-8 -> Pyruvate + Ubiquinol-8  (cytosol)
   Genes: WP_056147278.1
   MetaNetX MNXR101273

24. L-Lactate dehydrogenase (menaquinone), EC 1.1.2.3
   L-Lactate + Menaquinone 8 -> Menaquinol 8 + Pyruvate  (cytosol)
   Genes: WP_056147278.1
   MetaNetX MNXR101275

25. Malic enzyme (NADP), EC 1.1.1.40
   L-Malate + Nicotinamide adenine dinucleotide phosphate -> CO_2 + Nicotinamide adenine dinucleotide phosphate - reduced + Pyruvate  (cytosol)
   Genes: WP_229204906.1
   Rhea 18253, 18254; KEGG R00216; MetaNetX MNXR101443

Subsystem: Pyruvate metabolism